BT_549_Zielinski_2017_core (PhysiCelldFBA/dfba_sbml_models), a genome-scale metabolic model of Homo sapiens: subsystems with one or two reactions
The model file names no subsystems; reactions are grouped by the subsystem or pathway that their identifiers have in BiGG, VMH, KEGG or MetaCyc, so a group may be only a fragment of its pathway.

- ATP + H2O => ADP + H+ + Phosphate in the cytosol. atp demand, no gene assigned.
Subsystem: Exchange/demand reaction

- Acetoacetate + ATP + Coenzyme A => Acetoacetyl-CoA + AMP + Diphosphate in the cytosol. Acetoacetyl-CoA:acetate CoA-transferase (EC 6.2.1.16), encoded by AACS.
Subsystem: Propanoate metabolism

- Acetyl-CoA + ATP + Bicarbonate => ADP + H+ + Malonyl-CoA + Phosphate in the cytosol. acetyl-CoA carboxylase (EC 6.4.1.2), encoded by ACACA or ACACA or ACACA or ACACA or ACACA or (ACACA and ACACB) or (ACACA and ACACB) or (ACACA and ACACB) or (ACACA and ACACB) or (ACACA and ACACB).
Subsystem: Membrane Lipid Metabolism

- 5-amino-1-(5-phospho-D-ribosyl)imidazole + CO2 <=> 5-amino-1-(5-phospho-D-ribosyl)imidazole-4-carboxylate + H+ in the cytosol. phosphoribosylaminoimidazole carboxylase (EC 4.1.1.21), encoded by PAICS.
Subsystem: IMP Biosynthesis

- O-Acetylcarnitine + Coenzyme A <=> Acetyl-CoA + L-Carnitine in the mitochondrion. carnitine O-aceyltransferase, mitochondrial (EC 2.3.1.7), encoded by CRAT.
Subsystem: Fatty Acid Metabolism

- 7,8-Dihydrofolate + H+ + Nicotinamide adenine dinucleotide - reduced <=> Nicotinamide adenine dinucleotide + 5,6,7,8-Tetrahydrofolate in the cytosol. dihydrofolate reductase (EC 1.5.1.3), encoded by DHFR.
Subsystem: Cofactor and Prosthetic Group Biosynthesis

- (S)-Dihydroorotate [cytosol] + Ubiquinone-10 [mitochondrion] => Orotate [cytosol] + Ubiquinol-10 [mitochondrion]. dihydoorotic acid dehydrogenase (quinone10), encoded by DHODH.
Subsystem: Pyrimidine Biosynthesis

- Tetrahydrobiopterin-4a-carbinolamine => 6,7-Dihydrobiopterin + H2O in the cytosol. Tetrahydrobiopterin-4a-carbinolamine dehydratase, encoded by PCBD1 or PCBD1.
- 6,7-Dihydrobiopterin + H+ + Nicotinamide adenine dinucleotide - reduced => Nicotinamide adenine dinucleotide + Tetrahydrobiopterin in the cytosol. 6,7-dihydropteridine reductase (EC 1.5.1.34), encoded by QDPR.
Subsystem: Tetrahydrobiopterin

- Electron transfer flavoprotein oxidized + Flavin adenine dinucleotide reduced => Electron transfer flavoprotein reduced + Flavin adenine dinucleotide oxidized in the mitochondrion. electron transfer flavoprotein, encoded by (ETFA and ETFB) or (ETFA and ETFB).
- Electron transfer flavoprotein reduced + Ubiquinone-10 => Electron transfer flavoprotein oxidized + Ubiquinol-10 in the mitochondrion. Electron transfer flavoprotein-ubiquinone oxidoreductase, encoded by ETFDH.
Subsystem: Fatty acid oxidation

- ATP + Coenzyme A + Hexadecanoate (n-C16:0) => AMP + Palmitoyl-CoA (n-C16:0CoA) + Diphosphate in the cytosol. C160 fatty acid activation, encoded by ACSL5 or ACSL1 or 22305 or 22305 or ACSL3 or ACSL3.
Subsystem: Fatty acid synthesis

- ATP + Coenzyme A + Hexadecenoate (n-C16:1) <=> AMP + Hexadecenoyl-CoA (n-C16:1CoA) + Diphosphate in the cytosol. fatty-acid--CoA ligase (hexadecenoate), encoded by ACSL1.
Subsystem: Fatty acid activation

- Formate + Nicotinamide adenine dinucleotide => CO2 + Nicotinamide adenine dinucleotide - reduced in the cytosol. formate dehydrogenase (EC 1.2.1.2), encoded by ALDH1L1.
Subsystem: Methane metabolism

- L-Glutamate 5-semialdehyde <=> 1-Pyrroline-5-carboxylate + H+ + H2O in the mitochondrion. L-glutamate 5-semialdehyde dehydratase, reversible, mitochondrial, no gene assigned.
Subsystem: Proline Metabolism

- D-Glucose 1-phosphate + H+ + UTP => Diphosphate + UDPglucose in the cytosol. UTP-glucose-1-phosphate uridylyltransferase, encoded by UGP2 or UGP2 or UGP2.
Subsystem: Galactose metabolism

- CO2 + H2O <=> H+ + Bicarbonate in the cytosol. Carboxylic acid dissociation, encoded by CA3 or CA12 or CA13 or CA4 or CA7 or CA14 or CA7 or CA12 or CA1 or CA9 or CA2.
Subsystem: Nitrogen metabolism

- L-Malate + Nicotinamide adenine dinucleotide phosphate => CO2 + Nicotinamide adenine dinucleotide phosphate - reduced + Pyruvate in the cytosol. malic enzyme (NADP) (EC 1.1.1.40), encoded by ME1.
- H2O + Diphosphate => H+ + 2 Phosphate in the cytosol. inorganic diphosphatase (EC 3.6.1.1), encoded by PPA1.
Subsystem: Anaplerotic Reactions

- L-Malate + Nicotinamide adenine dinucleotide phosphate => CO2 + Nicotinamide adenine dinucleotide phosphate - reduced + Pyruvate in the mitochondrion. malic enzyme (NADP), mitochondrial (EC 1.1.1.40), encoded by ME2 or ME3.
- ATP + Bicarbonate + Pyruvate => ADP + H+ + Oxaloacetate + Phosphate in the mitochondrion. pyruvate carboxylase (EC 6.4.1.1), encoded by PC or PC.
Subsystem: Pyruvate metabolism

- H2O + 1D-myo-Inositol 1-phosphate => myo-Inositol + Phosphate in the cytosol. myo-inositol 1-phosphatase (EC 3.1.3.25), encoded by IMPA1 or IMPA2.
Subsystem: Cell Envelope Biosynthesis

- D-Glucose 6-phosphate => 1D-myo-Inositol 1-phosphate in the cytosol. myo-Inositol-1-phosphate synthase (EC 5.5.1.4), encoded by ISYNA1.
Subsystem: Inositol phosphate metabolism

- dUDP + H2O => dUMP + H+ + Phosphate in the cytosol. nucleoside-diphosphatase (dUDP) (EC 3.6.1.23), encoded by DTYMK.
- ATP + GDP <=> ADP + GTP in the mitochondrion. nucleoside-diphosphate kinase (ATP:GDP), mitochondrial (EC 2.7.4.6), encoded by NME4.
Subsystem: Nucleotides

- D-Glucose 1-phosphate <=> D-Glucose 6-phosphate in the cytosol. phosphoglucomutase (EC 5.4.2.2, 5.4.2.5, 5.4.2.8), encoded by PGM1 or PGM2.
Subsystem: Alternate Carbon Metabolism

- O2 + L-Phenylalanine + Tetrahydrobiopterin => Tetrahydrobiopterin-4a-carbinolamine + L-Tyrosine in the cytosol. L-Phenylalanine,tetrahydrobiopterin:oxygen oxidoreductase (4-hydroxylating), encoded by PAH.
Subsystem: Tyr, Phe, Trp Biosynthesis

- Phosphate [cytosol] <=> Phosphate [peroxisome]. Phosphate transporter, peroxisome, no gene assigned.
Subsystem: Transport, Glycosomal

- 5-amino-1-(5-phospho-D-ribosyl)imidazole-4-carboxylate + L-Aspartate + ATP <=> (S)-2-[5-Amino-1-(5-phospho-D-ribosyl)imidazole-4-carboxamido]succinate + ADP + H+ + Phosphate in the cytosol. phosphoribosylaminoimidazolesuccinocarboxamide synthase, encoded by PAICS.
Subsystem: Purine synthesis

- ATP + alpha-D-Ribose 5-phosphate <=> AMP + H+ + 5-Phospho-alpha-D-ribose 1-diphosphate in the cytosol. phosphoribosylpyrophosphate synthetase (EC 2.7.6.1), encoded by PRPS1 or PRPS2 or PRPS1L1 or PRPS1L1.
Subsystem: Histidine metabolism

- 2-Oxoglutarate + L-Tyrosine <=> 3-(4-Hydroxyphenyl)pyruvate + L-Glutamate in the cytosol. tyrosine transaminase (EC 2.6.1.1, 2.6.1.5, 2.6.1.57), encoded by GOT1.
Subsystem: Tyrosine, Tryptophan, and Phenylalanine Metabolism

- Flavin adenine dinucleotide reduced [cytosol] <=> Flavin adenine dinucleotide reduced [mitochondrion]. FADH2 transport, mitochondria, no gene assigned.
- Flavin adenine dinucleotide oxidized [cytosol] <=> Flavin adenine dinucleotide oxidized [mitochondrion]. FAD transport by free diffusion, mitochondria, no gene assigned.
Subsystem: Transport, mitochondria

- ATP + H2O => ADP + H+ + Phosphate in the cytosol. ATP maintenance requirement (EC 3.6.1.15, 3.6.1.3, 3.6.1.5), no gene assigned.
Subsystem: Biomass and maintenance functions